One subsystem of Model Exported from COBRA Toolbox (emilpaulitz/PCM), a genome-scale metabolic model of an organism or community that the file does not name: 4 reactions and 2 genes.

1. L-Aspartate:2-oxoglutarate aminotransferase, EC 2.6.1.1
   alpha-Ketoglutarate, 2-Oxoglutarate + Aspartate + 0.0205401 prot_G00542 → Glutamate + Oxaloacetate  (chloroplast)
   Genes: ATSus_1_2G21910
   Rhea 21824, 21825; KEGG R00355; MetaNetX MNXR192556

2. L-Aspartate:2-oxoglutarate aminotransferase (reversible), EC 2.6.1.1
   Glutamate + Oxaloacetate + 0.0205401 prot_G00542 → alpha-Ketoglutarate, 2-Oxoglutarate + Aspartate  (chloroplast)
   Genes: ATSus_1_2G21910
   Rhea 21824, 21825; KEGG R00355; MetaNetX MNXR192556

3. L-Aspartate:2-oxoglutarate aminotransferase, EC 2.6.1.1
   alpha-Ketoglutarate, 2-Oxoglutarate + Aspartate + 0.0206248 prot_G01072 → Glutamate + Oxaloacetate  (chloroplast)
   Genes: ATSus_1_4G39200
   Rhea 21824, 21825; KEGG R00355; MetaNetX MNXR192556

4. L-Aspartate:2-oxoglutarate aminotransferase (reversible), EC 2.6.1.1
   Glutamate + Oxaloacetate + 0.0206248 prot_G01072 → alpha-Ketoglutarate, 2-Oxoglutarate + Aspartate  (chloroplast)
   Genes: ATSus_1_4G39200
   Rhea 21824, 21825; KEGG R00355; MetaNetX MNXR192556

Genes: ATSus_1_2G21910, ATSus_1_4G39200

Subsystem: MetaCyc:L-aspartate biosynthesis